Aminosugar metabolism in Escherichia coli PA48
Subsystem of AGORA2 Escherichia coli PA48, a genome-scale metabolic model of Escherichia coli PA48, version 2.01. It holds 13 reactions and 13 genes.

1. N-Acetylneuraminate lyase, EC 4.1.3.3
   N-acetylneuraminate -> N-acetyl-D-mannosamine + Pyruvate  (cytosol)
   Genes: BC52_RS06935

2. N-Acetyl-D-Mannosamine Kinase, EC 2.7.1.60
   N-acetyl-D-mannosamine + ATP -> N-acetyl-D-mannosamine 6-phosphate(2-) + ADP + H+  (cytosol)
   Genes: BC52_RS06950

3. N-acetylmannosamine 6-phosphate epimerase, EC 5.1.3.9
   N-acetyl-D-mannosamine 6-phosphate(2-) <-> N-acetyl-D-glucosamine 6-phosphate(2-)  (cytosol)
   Genes: BC52_RS06945

4. N-Acetylglucosamine-6-Phosphate Deacetylase, EC 3.5.1.25
   N-acetyl-D-glucosamine 6-phosphate(2-) + H2O -> Acetate + D-Glucosamine 6-phosphate  (cytosol)
   Genes: BC52_RS20710

5. Glucosamine-6-Phosphate Deaminase, EC 3.5.99.6
   D-Glucosamine 6-phosphate + H2O -> D-Fructose 6-phosphate + Ammonium  (cytosol)
   Genes: BC52_RS20705

6. Glutamine-Fructose-6-Phosphate Transaminase, EC 2.6.1.16
   D-Fructose 6-phosphate + L-glutamine -> D-Glucosamine 6-phosphate + L-glutamate  (cytosol)
   Genes: 1005513.3.4180.peg

7. UDP-N-acetyl-D-glucosamine 2-epimerase (Hydrolysis), EC 3.2.1.183, 5.1.3.14, 5.1.3.7
   H2O + UDP-N-acetyl-alpha-D-glucosamine(2-) <-> N-acetyl-D-mannosamine + H+ + UDP  (cytosol)
   Genes: BC52_RS04505

8. UDP-N-Acetylglucosamine Diphosphorylase, EC 2.7.7.23
   N-Acetyl-D-glucosamine 1-phosphate + H+ + UTP -> Diphosphate + UDP-N-acetyl-alpha-D-glucosamine(2-)  (cytosol)
   Genes: 1005513.3.4181_5_4.peg

9. UDP-N-acetylglucosamine 2-epimerase, EC 5.1.3.14
   UDP-N-acetyl-alpha-D-glucosamine(2-) <-> UDP-N-acetyl-D-mannosamine  (cytosol)
   Genes: BC52_RS04505

10. UDP-N-acetyl-D-mannosamine oxidoreductase, EC 1.1.1.336
   H2O + 2 NAD+ + UDP-N-acetyl-D-mannosamine -> 3 H+ + 2 NADH + UDP-N-acetyl-D-mannosaminouronate  (cytosol)
   Genes: BC52_RS04500

11. UDP-N-Acetylglucosamine 4-Epimerase, EC 5.1.3.7
   UDP-N-acetyl-alpha-D-glucosamine(2-) <-> UDP-N-acetyl-D-galactosamine(2-)  (cytosol)
   Genes: BC52_RS20485 or (BC52_RS20485 or BC52_RS00620)

12. UDP-N-acetylglucosamine acyltransferase, EC 2.3.1.129
   (R)-3-Hydroxytetradecanoyl-[acyl-carrier protein] + UDP-N-acetyl-alpha-D-glucosamine(2-) <-> acyl carrier protein + UDP-3-O-(3-hydroxytetradecanoyl)-N-acetylglucosamine  (cytosol)
   Genes: BC52_RS23125

13. UDP-N-acetylglucosamine 1-carboxyvinyltransferase (EC 2.5.1.7)
   Phosphoenolpyruvate + UDP-N-acetyl-alpha-D-glucosamine(2-) <-> phosphate + UDP-N-acetyl-3-O-(1-carboxyvinyl)-D-glucosamine  (cytosol)
   Genes: BC52_RS07075

Genes: BC52_RS06935, BC52_RS20710, BC52_RS06945, BC52_RS06950, BC52_RS20705, 1005513.3.4180.peg, BC52_RS04500, BC52_RS04505, BC52_RS20485, BC52_RS00620, BC52_RS23125, BC52_RS07075, 1005513.3.4181_5_4.peg